A KEGG organism pathway
Organism: Phytohabitans flavus (Prokaryotes > Bacteria > Actinomycetota > Phytohabitans) (part 3 of 3)
Genes are placed on KEGG's reference pathway by orthology. The organism may not use every step.

## Further reactions
* D-Glucose 1-phosphate <=> UDP-glucose. UTP + D-Glucose 1-phosphate <=> Diphosphate + UDP-glucose (R00289, EC 2.7.7.9). Catalysed by UTP--glucose-1-phosphate uridylyltransferase: Pflav_064750.
* UDP-glucose <=> UDP-glucuronate. UDP-glucose + H2O + 2 NAD+ <=> UDP-glucuronate + 2 NADH + 2 H+ (R00286, EC 1.1.1.22). Catalysed by UDPglucose 6-dehydrogenase: Pflav_034740, Pflav_062220, Pflav_073080, udgA (Pflav_073090).
* 4-Carboxy-4-hydroxy-2-oxoadipate <=> Pyruvate + Oxaloacetate. 4-Carboxy-4-hydroxy-2-oxoadipate <=> Oxaloacetate + Pyruvate (R00350, EC 4.1.3.17). Catalysed by 4-hydroxy-4-methyl-2-oxoglutarate aldolase: Pflav_020780, Pflav_024000, Pflav_043020.
* Ethanol <=> Acetaldehyde. Ethanol + NAD+ <=> Acetaldehyde + NADH + H+ (R00754, EC 1.1.1.1). Catalysed by S-(hydroxymethyl)glutathione dehydrogenase / alcohol dehydrogenase: Pflav_043820; alcohol dehydrogenase, propanol-preferring: Pflav_004610, Pflav_033830.
* D-Fructose 1-phosphate <=> Glycerone phosphate. D-Fructose 1-phosphate <=> Glycerone phosphate + D-Glyceraldehyde (R02568, EC 4.1.2.13). Catalysed by fructose-bisphosphate aldolase, class II: fba; fructose-bisphosphate aldolase, class I: Pflav_029110.
* alpha-D-Glucose <=> beta-D-Glucose (R01602, EC 5.1.3.3). Catalysed by aldose 1-epimerase: galM (Pflav_075590).
* D-Glucono-1,5-lactone <=> D-Gluconic acid. D-Glucono-1,5-lactone + H2O <=> D-Gluconic acid (R01519, EC 3.1.1.17). Catalysed by gluconolactonase: Pflav_025420, Pflav_026140, Pflav_045630.
* beta-D-Glucose <=> beta-D-Glucose 6-phosphate. ATP + beta-D-Glucose <=> ADP + beta-D-Glucose 6-phosphate (R01600, EC 2.7.1.2). Catalysed by glucokinase: Pflav_030420, Pflav_053070, Pflav_066620.
* beta-D-Glucose <=> beta-D-Glucose 6-phosphate. Polyphosphate + beta-D-Glucose <=> Polyphosphate + beta-D-Glucose 6-phosphate (R02187, EC 2.7.1.63). Catalysed by polyphosphate glucokinase: Pflav_051290.
* alpha-D-Glucose <=> alpha-D-Glucose 6-phosphate. ATP + alpha-D-Glucose <=> ADP + alpha-D-Glucose 6-phosphate (R01786, EC 2.7.1.2). Catalysed by glucokinase: Pflav_030420, Pflav_053070, Pflav_066620.
* alpha-D-Glucose <=> alpha-D-Glucose 6-phosphate. Polyphosphate + alpha-D-Glucose <=> Polyphosphate + alpha-D-Glucose 6-phosphate (R02189, EC 2.7.1.63). Catalysed by polyphosphate glucokinase: Pflav_051290.
* D-Glucose 1-phosphate <=> alpha-D-Glucose 6-phosphate (R00959, EC 5.4.2.2). Catalysed by phosphoglucomutase: Pflav_061750.
* Butanal <=> Butanoyl-CoA. Butanal + CoA + NAD+ <=> Butanoyl-CoA + NADH + H+ (R01172, EC 1.2.1.10). Catalysed by acetaldehyde dehydrogenase: Pflav_027540.
* Butanoyl-CoA <=> Crotonoyl-CoA. Butanoyl-CoA + NADP+ <=> Crotonoyl-CoA + NADPH + H+ (R09738, EC 1.3.1.86). Catalysed by crotonyl-CoA reductase: Pflav_056950.
* myo-Inositol <=> 2,4,6/3,5-Pentahydroxycyclohexanone. myo-Inositol + NAD+ <=> 2,4,6/3,5-Pentahydroxycyclohexanone + NADH + H+ (R01183, EC 1.1.1.18). Catalysed by myo-inositol 2-dehydrogenase / D-chiro-inositol 1-dehydrogenase: iolG (Pflav_005480), Pflav_036730, Pflav_072520.
* 2,4,6/3,5-Pentahydroxycyclohexanone <=> 3D-3,5/4-Trihydroxycyclohexane-1,2-dione. 2,4,6/3,5-Pentahydroxycyclohexanone <=> 3D-3,5/4-Trihydroxycyclohexane-1,2-dione + H2O (R02782, EC 4.2.1.44). Catalysed by inosose dehydratase: Pflav_005430, Pflav_016720.
* 3D-3,5/4-Trihydroxycyclohexane-1,2-dione <=> 5-Deoxy-D-glucuronate. 3D-3,5/4-Trihydroxycyclohexane-1,2-dione + H2O <=> 5-Deoxy-D-glucuronate (R08603, EC 3.7.1.22). Catalysed by 3D-(3,5/4)-trihydroxycyclohexane-1,2-dione acylhydrolase (decyclizing): Pflav_005470.
* 5-Deoxy-D-glucuronate <=> 2-Deoxy-5-keto-D-gluconic acid (R08503, EC 5.3.1.30). Catalysed by 5-deoxy-glucuronate isomerase: Pflav_005460.
* 2-Deoxy-5-keto-D-gluconic acid <=> 2-Deoxy-5-keto-D-gluconic acid 6-phosphate. 2-Deoxy-5-keto-D-gluconic acid + ATP <=> 2-Deoxy-5-keto-D-gluconic acid 6-phosphate + ADP (R05661, EC 2.7.1.92). Catalysed by 5-dehydro-2-deoxygluconokinase: Pflav_005440.
* Benzoyl phosphate <=> Benzoate. Benzoyl phosphate + H2O <=> Benzoate + Orthophosphate (R01421, EC 3.6.1.7). Catalysed by acylphosphatase: Pflav_044120.
* Cholesterol <=> Cholest-4-en-3-one. Cholesterol + Oxygen <=> Cholest-4-en-3-one + Hydrogen peroxide (R01459, EC 1.1.3.6). Catalysed by cholesterol oxidase: Pflav_078790.
* Delta4-Dafachronic acid <=> (25S)-3-Oxocholest-4-en-26-oyl-CoA. ATP + Delta4-Dafachronic acid + CoA <=> AMP + Diphosphate + (25S)-3-Oxocholest-4-en-26-oyl-CoA (R10770, EC 6.2.1.42). Catalysed by 3-oxocholest-4-en-26-oate---CoA ligase: Pflav_030620.
* (25R)-3-Oxocholest-4-en-26-oate <=> (25R)-3-Oxocholest-4-en-26-oyl-CoA. (25R)-3-Oxocholest-4-en-26-oate + ATP + CoA <=> (25R)-3-Oxocholest-4-en-26-oyl-CoA + AMP + Diphosphate (R13461, EC 6.2.1.42). Catalysed by 3-oxocholest-4-en-26-oate---CoA ligase: Pflav_030620.
* D-Glucuronate <=> D-Fructuronate (R01482, EC 5.3.1.12). Catalysed by glucuronate isomerase: uxaC.
* Pyridoxine <=> Pyridoxal. Pyridoxine + NADP+ <=> Pyridoxal + NADPH + H+ (R01708, EC 1.1.1.65). Catalysed by pyridoxine 4-dehydrogenase: Pflav_072360.
* Pyridoxamine <=> Pyridoxal. Pyridoxamine + H2O + Oxygen <=> Pyridoxal + Ammonia + Hydrogen peroxide (R01710, EC 1.4.3.5). Catalysed by pyridoxamine 5'-phosphate oxidase: pdxH (Pflav_075570).
* Pyridoxine <=> Pyridoxal. Pyridoxine + Oxygen <=> Pyridoxal + Hydrogen peroxide (R01711, EC 1.4.3.5). Catalysed by pyridoxamine 5'-phosphate oxidase: pdxH.
* L-Homoserine <=> O-Phospho-L-homoserine. ATP + L-Homoserine <=> ADP + O-Phospho-L-homoserine (R01771, EC 2.7.1.39). Catalysed by homoserine kinase: thrB (Pflav_059170).
* O-Phospho-L-homoserine <=> L-Threonine. O-Phospho-L-homoserine + H2O <=> L-Threonine + Orthophosphate (R01466, EC 4.2.3.1). Catalysed by threonine synthase: Pflav_022420, Pflav_059230, Pflav_066520, thrC (Pflav_081240).
* L-Homoserine <=> L-Aspartate 4-semialdehyde. L-Homoserine + NAD+ <=> L-Aspartate 4-semialdehyde + NADH + H+ (R01773, EC 1.1.1.3). Catalysed by homoserine dehydrogenase: Pflav_059250.
* L-Homoserine <=> L-Aspartate 4-semialdehyde. L-Homoserine + NADP+ <=> L-Aspartate 4-semialdehyde + NADPH + H+ (R01775, EC 1.1.1.3). Catalysed by homoserine dehydrogenase: Pflav_059250.
* L-Homoserine <=> O-Succinyl-L-homoserine. Succinyl-CoA + L-Homoserine <=> CoA + O-Succinyl-L-homoserine (R01777, EC 2.3.1.46). Catalysed by homoserine O-acetyltransferase/O-succinyltransferase: metX (Pflav_044340).
* Pectate <=> 4-(4-Deoxy-alpha-D-gluc-4-enuronosyl)-D-galacturonate. Pectate <=> 4-(4-Deoxy-alpha-D-gluc-4-enuronosyl)-D-galacturonate + Pectate (R02361, EC 4.2.2.2). Catalysed by pectate lyase: Pflav_002010, pelA (Pflav_035790), Pflav_042060, Pflav_048560, Pflav_066700, Pflav_066710, Pflav_066720, pel_2 (Pflav_066730), Pflav_085340, Pflav_085350; pectate lyase: Pflav_023140.
* L-Rhamnose <=> L-Rhamnulose (R02437, EC 5.3.1.14). Catalysed by L-rhamnose isomerase / sugar isomerase: Pflav_090060.
* L-Rhamnulose <=> L-Rhamnulose 1-phosphate. ATP + L-Rhamnulose <=> ADP + L-Rhamnulose 1-phosphate (R03014, EC 2.7.1.5). Catalysed by rhamnulokinase: Pflav_090030.
* (S)-Lactaldehyde <=> (S)-Lactate. (S)-Lactaldehyde + NAD+ + H2O <=> (S)-Lactate + NADH + H+ (R01446, EC 1.2.1.22). Catalysed by lactaldehyde dehydrogenase / glycolaldehyde dehydrogenase: Pflav_030070, Pflav_043150.
* 2,4-Diketo-3-deoxy-L-fuconate <=> (S)-Lactate. 2,4-Diketo-3-deoxy-L-fuconate + H2O <=> (S)-Lactate + Pyruvate (R10691, EC 3.7.1.26). Catalysed by 2,4-didehydro-3-deoxy-L-rhamnonate hydrolase: Pflav_045610.
* D-Mannonate <=> D-Fructuronate. D-Mannonate + NAD+ <=> D-Fructuronate + NADH + H+ (R02454, EC 1.1.1.57). Catalysed by fructuronate reductase: Pflav_066750.
* epsilon-Caprolactone <=> 6-Hydroxyhexanoic acid. epsilon-Caprolactone + H2O <=> 6-Hydroxyhexanoic acid (R03751, EC 3.1.1.17). Catalysed by gluconolactonase: Pflav_025420, Pflav_026140, Pflav_045630.
* N-Succinyl-LL-2,6-diaminoheptanedioate <=> LL-2,6-Diaminoheptanedioate. N-Succinyl-LL-2,6-diaminoheptanedioate + H2O <=> Succinate + LL-2,6-Diaminoheptanedioate (R02734, EC 3.5.1.18). Catalysed by succinyl-diaminopimelate desuccinylase: Pflav_002240, Pflav_062760.
* LL-2,6-Diaminoheptanedioate <=> meso-2,6-Diaminoheptanedioate (R02735, EC 5.1.1.7). Catalysed by diaminopimelate epimerase: dapF (Pflav_088190).
* meso-2,6-Diaminoheptanedioate <=> L-Lysine. meso-2,6-Diaminoheptanedioate <=> L-Lysine + CO2 (R00451, EC 4.1.1.20). Catalysed by diaminopimelate decarboxylase: lysA_1 (Pflav_022860), lysA_2 (Pflav_059260).
* 5-Carboxyvanillic acid <=> 4-[2-(5-Carboxy-2-hydroxy-3-methoxyphenyl)-2-oxoethylidene]-2-hydroxy-2-pentenedioate. 4-[2-(5-Carboxy-2-hydroxy-3-methoxyphenyl)-2-oxoethylidene]-2-hydroxy-2-pentenedioate + H2O <=> 5-Carboxyvanillic acid + 4-Methylene-2-oxoglutarate (R09277). Catalysed by OH-DDVA meta-cleavage compound hydrolase: fldW (Pflav_043060).
* Oxamate + Carbamoyl phosphate <=> Oxalureate. Carbamoyl phosphate + Oxamate <=> Orthophosphate + Oxalureate (R02937, EC 2.1.3.5). Catalysed by oxamate carbamoyltransferase: Pflav_051930, Pflav_084890.
* 2-Carboxy-2,5-dihydro-5-oxofuran-2-acetate <=> 3-Carboxy-cis,cis-muconate (R03307, EC 5.5.1.2). Catalysed by 3-carboxy-cis,cis-muconate cycloisomerase: Pflav_086820.
* 2-Carboxy-2,5-dihydro-5-oxofuran-2-acetate <=> 2-Oxo-2,3-dihydrofuran-5-acetate. 2-Carboxy-2,5-dihydro-5-oxofuran-2-acetate <=> 2-Oxo-2,3-dihydrofuran-5-acetate + CO2 (R03470, EC 4.1.1.44). Catalysed by 4-carboxymuconolactone decarboxylase: pcaC_1 (Pflav_021360), Pflav_021440, Pflav_029910, Pflav_030090, pcaC_2 (Pflav_086800).
* D-Allose 6-phosphate <=> D-Allulose 6-phosphate (R09030, EC 5.3.1.6). Catalysed by ribose 5-phosphate isomerase B: Pflav_058660.
* 3-Hydroxy-3-(4-methylpent-3-en-1-yl)glutaryl-CoA <=> 7-Methyl-3-oxo-6-octenoyl-CoA. 3-Hydroxy-3-(4-methylpent-3-en-1-yl)glutaryl-CoA <=> 7-Methyl-3-oxo-6-octenoyl-CoA + Acetate (R08090, EC 4.1.3.4). Catalysed by hydroxymethylglutaryl-CoA lyase: hmgL (Pflav_090860).
* 7-Methyl-3-oxo-6-octenoyl-CoA <=> 5-Methylhex-4-enoyl-CoA + Acetyl-CoA. 7-Methyl-3-oxo-6-octenoyl-CoA + CoA <=> 5-Methylhex-4-enoyl-CoA + Acetyl-CoA (R08091, EC 2.3.1.16). Catalysed by acetyl-CoA acyltransferase: fadA_1, fadA_2.
* (2E)-5-Methylhexa-2,4-dienoyl-CoA <=> 3-Hydroxy-5-methylhex-4-enoyl-CoA. (2E)-5-Methylhexa-2,4-dienoyl-CoA + H2O <=> 3-Hydroxy-5-methylhex-4-enoyl-CoA (R08093, EC 4.2.1.17). Catalysed by enoyl-CoA hydratase: paaG_4.
* 5-Methyl-3-oxo-4-hexenoyl-CoA <=> 3-Methylcrotonyl-CoA. 5-Methyl-3-oxo-4-hexenoyl-CoA + CoA <=> 3-Methylcrotonyl-CoA + Acetyl-CoA (R08095, EC 2.3.1.16). Catalysed by acetyl-CoA acyltransferase: fadA_1, fadA_2.
* 4-Hydroxyphenylglyoxylate <=> 4-Hydroxybenzaldehyde. 4-Hydroxyphenylglyoxylate <=> 4-Hydroxybenzaldehyde + CO2 (R02672, EC 4.1.1.7). Catalysed by benzoylformate decarboxylase: Pflav_008010.
* O-Phospho-L-serine <=> 3-Phosphonooxypyruvate. O-Phospho-L-serine + 2-Oxoglutarate <=> 3-Phosphonooxypyruvate + L-Glutamate (R04173, EC 2.6.1.52). Catalysed by phosphoserine aminotransferase: serC (Pflav_075540).
* 2,3,4,5-Tetrahydrodipicolinate <=> (2S,4S)-4-Hydroxy-2,3,4,5-tetrahydrodipicolinate. 2,3,4,5-Tetrahydrodipicolinate + NAD+ + H2O <=> (2S,4S)-4-Hydroxy-2,3,4,5-tetrahydrodipicolinate + NADH + H+ (R04198, EC 1.17.1.8). Catalysed by 4-hydroxy-tetrahydrodipicolinate reductase: dapB (Pflav_087320).
* 2,3,4,5-Tetrahydrodipicolinate <=> (2S,4S)-4-Hydroxy-2,3,4,5-tetrahydrodipicolinate. 2,3,4,5-Tetrahydrodipicolinate + NADP+ + H2O <=> (2S,4S)-4-Hydroxy-2,3,4,5-tetrahydrodipicolinate + NADPH + H+ (R04199, EC 1.17.1.8). Catalysed by 4-hydroxy-tetrahydrodipicolinate reductase: dapB.
* Protoanemonin <=> cis-Acetylacrylate. Protoanemonin + H2O <=> cis-Acetylacrylate (R05510, EC 3.1.1.45). Catalysed by carboxymethylenebutenolidase: Pflav_027280, Pflav_079580.
* 2,3,4,5-Tetrahydrodipicolinate <=> N-Succinyl-2-L-amino-6-oxoheptanedioate. Succinyl-CoA + 2,3,4,5-Tetrahydrodipicolinate + H2O <=> CoA + N-Succinyl-2-L-amino-6-oxoheptanedioate (R04365, EC 2.3.1.117). Catalysed by 2,3,4,5-tetrahydropyridine-2,6-dicarboxylate N-succinyltransferase: dapD (Pflav_062770).
* N-Succinyl-LL-2,6-diaminoheptanedioate <=> N-Succinyl-2-L-amino-6-oxoheptanedioate. N-Succinyl-LL-2,6-diaminoheptanedioate + 2-Oxoglutarate <=> N-Succinyl-2-L-amino-6-oxoheptanedioate + L-Glutamate (R04475, EC 2.6.1.17). Catalysed by acetylornithine/N-succinyldiaminopimelate aminotransferase: Pflav_004630, Pflav_006930, Pflav_007370; N-succinyldiaminopimelate aminotransferase: Pflav_034460, Pflav_078420.
* cis-4-Carboxymethylenebut-2-en-4-olide <=> 2-Maleylacetate. cis-4-Carboxymethylenebut-2-en-4-olide + H2O <=> 2-Maleylacetate (R03893, EC 3.1.1.45). Catalysed by carboxymethylenebutenolidase: Pflav_027280, Pflav_079580.
* Chloroacetaldehyde <=> Chloroacetic acid. Chloroacetaldehyde + NAD+ + H2O <=> Chloroacetic acid + NADH + H+ (R05286, EC 1.2.1.3). Catalysed by aldehyde dehydrogenase (NAD+): Pflav_012210, Pflav_043120, Pflav_063970, Pflav_063980.
* Chloroacetic acid <=> Glycolate. Chloroacetic acid + H2O <=> Glycolate + Hydrochloric acid (R05287, EC 3.8.1.3). Catalysed by haloacetate dehalogenase: Pflav_040790, Pflav_040840.
* trans-3-Chloro-2-propene-1-ol <=> trans-3-Chloroallyl aldehyde. trans-3-Chloro-2-propene-1-ol + NAD+ <=> trans-3-Chloroallyl aldehyde + NADH + H+ (R05233, EC 1.1.1.1). Catalysed by S-(hydroxymethyl)glutathione dehydrogenase / alcohol dehydrogenase: Pflav_043820; alcohol dehydrogenase, propanol-preferring: Pflav_004610, Pflav_033830.
* trans-3-Chloroallyl aldehyde <=> trans-3-Chloroacrylic acid. trans-3-Chloroallyl aldehyde + H2O <=> trans-3-Chloroacrylic acid + 2 H+ (R05237, EC 1.2.1.3). Catalysed by aldehyde dehydrogenase (NAD+): Pflav_012210, Pflav_043120, Pflav_063970, Pflav_063980.
* cis-3-Chloro-2-propene-1-ol <=> cis-3-Chloroallyl aldehyde. cis-3-Chloro-2-propene-1-ol + NAD+ <=> cis-3-Chloroallyl aldehyde + NADH + H+ (R05234, EC 1.1.1.1). Catalysed by S-(hydroxymethyl)glutathione dehydrogenase / alcohol dehydrogenase: Pflav_043820; alcohol dehydrogenase, propanol-preferring: Pflav_004610, Pflav_033830.
* cis-3-Chloroallyl aldehyde <=> cis-3-Chloroacrylic acid. cis-3-Chloroallyl aldehyde + H2O <=> cis-3-Chloroacrylic acid + 2 H+ (R05238, EC 1.2.1.3). Catalysed by aldehyde dehydrogenase (NAD+): Pflav_012210, Pflav_043120, Pflav_063970, Pflav_063980.
* Hydroxylaminobenzene <=> 2-Aminophenol. 2-Aminophenol <=> Hydroxylaminobenzene (R05383, EC 5.4.4.1). Catalysed by (hydroxyamino)benzene mutase: Pflav_077620.
* Benzoylacetyl-CoA <=> Benzoyl-CoA. Benzoylacetyl-CoA + CoA <=> Benzoyl-CoA + Acetyl-CoA (R05506, EC 2.3.1.16). Catalysed by acetyl-CoA acyltransferase: fadA_1, fadA_2.
* 3-(3-Hydroxyphenyl)propanoic acid <=> 3-(2,3-Dihydroxyphenyl)propanoate. 3-(3-Hydroxyphenyl)propanoic acid + Oxygen + NADH + H+ <=> 3-(2,3-Dihydroxyphenyl)propanoate + H2O + NAD+ (R06786, EC 1.14.13.127). Catalysed by 3-(3-hydroxy-phenyl)propionate hydroxylase: mhpA, Pflav_030830.
* Phenylpropanoate <=> cis-3-(Carboxy-ethyl)-3,5-cyclo-hexadiene-1,2-diol. Phenylpropanoate + Oxygen + NADH + H+ <=> cis-3-(Carboxy-ethyl)-3,5-cyclo-hexadiene-1,2-diol + NAD+ (R06782, EC 1.14.12.19). Catalysed by 3-phenylpropionate/trans-cinnamate dioxygenase ferredoxin reductase component: Pflav_029830, Pflav_029840, Pflav_057190, Pflav_057200; 3-phenylpropionate/trans-cinnamate dioxygenase ferredoxin component: Pflav_049770.
* Lactoyl-CoA <=> (S)-Lactate. Lactoyl-CoA + Acetate <=> (S)-Lactate + Acetyl-CoA (R05508, EC 2.8.3.1). Catalysed by propionate CoA-transferase: Pflav_017120.
* cis-2-Chloro-4-carboxymethylenebut-2-en-1,4-olide <=> 2-Chloromaleylacetate. cis-2-Chloro-4-carboxymethylenebut-2-en-1,4-olide + H2O <=> 2-Chloromaleylacetate (R05511, EC 3.1.1.45). Catalysed by carboxymethylenebutenolidase: Pflav_027280, Pflav_079580.
* trans-4-Carboxymethylenebut-2-en-4-olide <=> 2-Maleylacetate. trans-4-Carboxymethylenebut-2-en-4-olide + H2O <=> 2-Maleylacetate (R06838, EC 3.1.1.45). Catalysed by carboxymethylenebutenolidase: Pflav_027280, Pflav_079580.
* Urea-1-carboxylate <=> CO2. Urea-1-carboxylate + H2O <=> 2 CO2 + 2 Ammonia (R00005, EC 3.5.1.54). Catalysed by allophanate hydrolase: Pflav_040820.
* Biuret <=> Urea-1-carboxylate. Biuret + H2O <=> Urea-1-carboxylate + Ammonia (R05563, EC 3.5.1.84). Catalysed by biuret amidohydrolase: Pflav_063240.
* D-Mannonate <=> 2-Dehydro-3-deoxy-D-gluconate. D-Mannonate <=> 2-Dehydro-3-deoxy-D-gluconate + H2O (R05606, EC 4.2.1.8). Catalysed by mannonate dehydratase: Pflav_002620, Pflav_050870.
* Phenanthrene-3,4-diol <=> 2-Hydroxy-2H-benzo[h]chromene-2-carboxylate. Phenanthrene-3,4-diol + Oxygen <=> 2-Hydroxy-2H-benzo[h]chromene-2-carboxylate (R05650, EC 1.13.11.-). Catalysed by extradiol dioxygenase: Pflav_030960.
* 2,5-Dichloro-carboxymethylenebut-2-en-4-olide <=> 2,5-Dichloro-4-oxohex-2-enedioate. 2,5-Dichloro-carboxymethylenebut-2-en-4-olide + H2O <=> 2,5-Dichloro-4-oxohex-2-enedioate (R06835, EC 3.1.1.45). Catalysed by carboxymethylenebutenolidase: Pflav_027280, Pflav_079580.
* 1-Hydroxymethylnaphthalene <=> 1-Naphthaldehyde. 1-Hydroxymethylnaphthalene + NAD+ <=> 1-Naphthaldehyde + NADH + H+ (R06917, EC 1.1.1.1). Catalysed by S-(hydroxymethyl)glutathione dehydrogenase / alcohol dehydrogenase: Pflav_043820; alcohol dehydrogenase, propanol-preferring: Pflav_004610, Pflav_033830.
* (2-Naphthyl)methanol <=> 2-Naphthaldehyde. (2-Naphthyl)methanol + NAD+ <=> 2-Naphthaldehyde + NADH + H+ (R06927, EC 1.1.1.1). Catalysed by S-(hydroxymethyl)glutathione dehydrogenase / alcohol dehydrogenase: Pflav_043820; alcohol dehydrogenase, propanol-preferring: Pflav_004610, Pflav_033830.
* 2-Phenylacetamide <=> Phenylacetic acid. 2-Phenylacetamide + H2O <=> Phenylacetic acid + Ammonia (R02540, EC 3.5.1.4). Catalysed by amidase: Pflav_016320, Pflav_023940, Pflav_045050, Pflav_045060, Pflav_046320, Pflav_046330, Pflav_051940, Pflav_062410, Pflav_083870.
* alpha-Oxo-benzeneacetic acid <=> Benzaldehyde. alpha-Oxo-benzeneacetic acid <=> Benzaldehyde + CO2 (R01764, EC 4.1.1.7). Catalysed by benzoylformate decarboxylase: Pflav_008010.
* Benzamide <=> Benzoate. Benzamide + H2O <=> Benzoate + Ammonia (R05590, EC 3.5.1.4). Catalysed by amidase: Pflav_016320, Pflav_023940, Pflav_045050, Pflav_045060, Pflav_046320, Pflav_046330, Pflav_051940, Pflav_062410, Pflav_083870.
* 2,4-Diamino-6-nitrotoluene <=> 2,4-Diamino-6-hydroxylaminotoluene (R08034, EC 1.12.99.6). Catalysed by hydrogenase large subunit: Pflav_041450; hydrogenase small subunit: Pflav_041460.
* 5-Fluoromuconolactone <=> 2-Maleylacetate. 5-Fluoromuconolactone + H2O <=> 2-Maleylacetate + Hydrofluoric acid (R08120, EC 3.1.1.45). Catalysed by carboxymethylenebutenolidase: Pflav_027280, Pflav_079580.
* 4-Fluoromuconolactone <=> 2-Maleylacetate. 4-Fluoromuconolactone + H2O <=> 2-Maleylacetate + Hydrofluoric acid (R08121, EC 3.1.1.45). Catalysed by carboxymethylenebutenolidase: Pflav_027280, Pflav_079580.
* L-Fucose <=> L-Fucono-1,5-lactone. L-Fucose + NAD+ <=> L-Fucono-1,5-lactone + NADH + H+ (R08926, EC 1.1.1.122). Catalysed by D-threo-aldose 1-dehydrogenase: Pflav_037570.
* L-Fucono-1,5-lactone <=> L-Fuconate. L-Fucono-1,5-lactone + H2O <=> L-Fuconate (R10689, EC 3.1.1.120). Catalysed by L-fucono-1,5-lactonase: Pflav_037560.
* L-Fuconate <=> 2-Dehydro-3-deoxy-L-fuconate. L-Fuconate <=> 2-Dehydro-3-deoxy-L-fuconate + H2O (R03688, EC 4.2.1.68). Catalysed by L-fuconate dehydratase: Pflav_037610, Pflav_066760.
* 2,3,5-Trichlorodienelactone <=> 2,3,5-Trichloromaleylacetate. 2,3,5-Trichlorodienelactone + H2O <=> 2,3,5-Trichloromaleylacetate (R09136, EC 3.1.1.45). Catalysed by carboxymethylenebutenolidase: Pflav_027280, Pflav_079580.
* 3-Chloro-2-methyldienelactone <=> 3-Chloro-2-methylmaleylacetate. 3-Chloro-2-methyldienelactone + H2O <=> 3-Chloro-2-methylmaleylacetate (R09220, EC 3.1.1.45). Catalysed by carboxymethylenebutenolidase: Pflav_027280, Pflav_079580.
* 2-Chloro-5-methyl-cis-dienelactone <=> 2-Chloro-5-methylmaleylacetate. 2-Chloro-5-methyl-cis-dienelactone + H2O <=> 2-Chloro-5-methylmaleylacetate (R09222, EC 3.1.1.45). Catalysed by carboxymethylenebutenolidase: Pflav_027280, Pflav_079580.
* 3-O-Methylgallate <=> 2-Pyrone-4,6-dicarboxylate. 3-O-Methylgallate + Oxygen <=> 2-Pyrone-4,6-dicarboxylate + Methanol (R04280, EC 1.13.11.8, 1.13.11.-). Catalysed by protocatechuate 4,5-dioxygenase, alpha chain: Pflav_029930; protocatechuate 4,5-dioxygenase, beta chain: pcaH_1; 3-O-methylgallate 3,4-dioxygenase: Pflav_043050.
* Gallate <=> (1E)-4-Oxobut-1-ene-1,2,4-tricarboxylate. Gallate + Oxygen <=> (1E)-4-Oxobut-1-ene-1,2,4-tricarboxylate (R09565, EC 1.13.11.8). Catalysed by protocatechuate 4,5-dioxygenase, alpha chain: Pflav_029930; protocatechuate 4,5-dioxygenase, beta chain: pcaH_1.
* 3-O-Methylgallate <=> 4-Carboxy-2-hydroxy-6-methoxy-6-oxohexa-2,4-dienoate. 3-O-Methylgallate + Oxygen <=> 4-Carboxy-2-hydroxy-6-methoxy-6-oxohexa-2,4-dienoate (R09272, EC 1.13.11.8, 1.13.11.-). Catalysed by protocatechuate 4,5-dioxygenase, alpha chain: Pflav_029930; protocatechuate 4,5-dioxygenase, beta chain: pcaH_1; 3-O-methylgallate 3,4-dioxygenase: Pflav_043050.
* 1D-chiro-Inositol <=> 1-Keto-D-chiro-inositol. 1D-chiro-Inositol + NAD+ <=> 1-Keto-D-chiro-inositol + NADH + H+ (R09951, EC 1.1.1.369). Catalysed by myo-inositol 2-dehydrogenase / D-chiro-inositol 1-dehydrogenase: iolG, Pflav_036730, Pflav_072520.
* Methanesulfonic acid <=> Sulfite. Methanesulfonic acid + Reduced FMN + Oxygen <=> FMN + Sulfite + H2O + Formaldehyde (R10206, EC 1.14.14.34, 1.14.14.5). Catalysed by FMN reductase: Pflav_002800, Pflav_032520; alkanesulfonate monooxygenase: ssuD_2 (Pflav_032530).
* 3,24-Dioxocholest-4-en-26-oyl-CoA <=> 3-Oxochol-4-en-24-oyl-CoA. 3,24-Dioxocholest-4-en-26-oyl-CoA + CoA <=> 3-Oxochol-4-en-24-oyl-CoA + Propanoyl-CoA (R13467, EC 2.3.1.16). Catalysed by acetyl-CoA acyltransferase: fadA_1, fadA_2.
* 3,22-Dioxochol-4-en-24-oyl-CoA <=> 3-Oxopregnene-20-carboxyl-CoA. 3,22-Dioxochol-4-en-24-oyl-CoA + CoA <=> 3-Oxopregnene-20-carboxyl-CoA + Acetyl-CoA (R13471, EC 2.3.1.16). Catalysed by acetyl-CoA acyltransferase: fadA_1, fadA_2.
* 3-[(3aS,4S,5R,7aS)-5-Hydroxy-7a-methyl-1-oxooctahydro-1H-inden-4-yl]-3-oxopropanoyl-CoA <=> (3aS,4S,5R,7aS)-5-Hydroxy-7a-methyl-1-oxooctahydro-1H-indene-4-carboxyl-CoA + Acetyl-CoA. 3-[(3aS,4S,5R,7aS)-5-Hydroxy-7a-methyl-1-oxooctahydro-1H-inden-4-yl]-3-oxopropanoyl-CoA + CoA <=> (3aS,4S,5R,7aS)-5-Hydroxy-7a-methyl-1-oxooctahydro-1H-indene-4-carboxyl-CoA + Acetyl-CoA (R13479, EC 2.3.1.16). Catalysed by acetyl-CoA acyltransferase: fadA_1, fadA_2.
* 9-Carboxy-6-methyl-3,7-dioxononanoyl-CoA <=> 7-Carboxy-4-methyl-5-oxoheptanoyl-CoA. 9-Carboxy-6-methyl-3,7-dioxononanoyl-CoA + CoA <=> 7-Carboxy-4-methyl-5-oxoheptanoyl-CoA + Acetyl-CoA (R13483, EC 2.3.1.16). Catalysed by acetyl-CoA acyltransferase: fadA_1, fadA_2.

## Other genes on the map
* fdx (Pflav_029820): ferredoxin [K04755]
* gdh_2 (Pflav_077080): threonine dehydrogenase [K22969; EC 1.1.1.47]

The pathway described above: Microbial metabolism in diverse environments - Phytohabitans flavus
KEGG pathway pfla01120

## Modules complete in this genome
* Pentose phosphate pathway (Pentose phosphate cycle) (M00004)
* Pentose phosphate pathway, oxidative phase, glucose-6P => ribulose-5P (M00006)
* Pentose phosphate pathway, non-oxidative phase, fructose-6P => ribose-5P (M00007)
* Phosphate acetyltransferase-acetate kinase pathway, acetyl-CoA => acetate (M00579)
* CAM (Crassulacean acid metabolism), dark (M00168)

## Related pathways
* Glycolysis / Gluconeogenesis; Citrate cycle (TCA cycle); Pentose phosphate pathway; Fructose and mannose metabolism; Ascorbate and aldarate metabolism; Purine metabolism; Glycine, serine and threonine metabolism; Lysine biosynthesis; Lysine degradation; Tyrosine metabolism; Phenylalanine metabolism; Chlorocyclohexane and chlorobenzene degradation; Benzoate degradation; Fluorobenzoate degradation; Inositol phosphate metabolism; Pyruvate metabolism; Dioxin degradation; Xylene degradation; Toluene degradation; Polycyclic aromatic hydrocarbon degradation; Chloroalkane and chloroalkene degradation; Naphthalene degradation; Aminobenzoate degradation; Glyoxylate and dicarboxylate metabolism; Styrene degradation; Methane metabolism; Carbon fixation by Calvin cycle; Other carbon fixation pathways; Vitamin B6 metabolism; Nicotinate and nicotinamide metabolism; Atrazine degradation; Pinene, camphor and geraniol degradation; Nitrogen metabolism; Sulfur metabolism; Caprolactam degradation
